Cardiolipin Biosynthesis CL(i-13:0/i-18:0/i-17:0/i-20:0) (SMP0059064, PW060001)

Organism: Homo sapiens
Category: Disease

Description
Cardiolipin (CL) is an important component of the inner mitochondrial membrane where it constitutes about 20% of the total lipid composition. It is essential for the optimal function of numerous enzymes that are involved in mitochondrial energy metabolism. (Wikipedia) Cardiolipin biosynthesis occurs mainly in the mitochondria, but there also exists an alternative synthesis route for CDP-diacylglycerol that takes place in the endoplasmic reticulum. This second route may supplement this pathway. All membrane-localized enzymes are coloured dark green in the image. First, dihydroxyacetone phosphate (or glycerone phosphate) from glycolysis is used by the cytosolic enzyme glycerol-3-phosphate dehydrogenase [NAD(+)] to synthesize sn-glycerol 3-phosphate. Second, the mitochondrial outer membrane enzyme glycerol-3-phosphate acyltransferase esterifies an acyl-group to the sn-1 position of sn-glycerol 3-phosphate to form 1-acyl-sn-glycerol 3-phosphate (lysophosphatidic acid or LPA). Third, the enzyme 1-acyl-sn-glycerol-3-phosphate acyltransferase converts LPA into phosphatidic acid (PA or 1,2-diacyl-sn-glycerol 3-phosphate) by esterifying an acyl-group to the sn-2 position of the glycerol backbone. PA is then transferred to the inner mitochondrial membrane to continue cardiolipin synthesis. Fourth, magnesium-dependent phosphatidate cytidylyltransferase catalyzes the conversion of PA into CDP-diacylglycerol. Fifth, CDP-diacylglycerol--glycerol-3-phosphate 3-phosphatidyltransferase synthesizes phosphatidylglycerophosphate (PGP). Sixth, phosphatidylglycerophosphatase and protein-tyrosine phosphatase dephosphorylates PGP to form phosphatidylglycerol (PG). Last, cardiolipin synthase catalyzes the synthesis of cardiolipin by transferring a phosphatidyl group from a second CDP-diacylglycerol to PG. It requires a divalent metal cation cofactor. Newly synthesized cardiolipins undergo remodeling, a process carried out by the enzyme tafazzin. A mutated tafazzin gene disrupts this post-synthetic remodeling and causes Barth syndrome (BTHS), an X-linked human disease (PMID: 16973164). BTHS patients seem to lack acyl specificity and consequently, many potential cardiolipin species can exist (PMID: 16226238).

Reactions and transport
1. NADH + Dihydroxyacetone phosphate + Hydrogen Ion => NAD + Glycerol 3-phosphate; catalyst: Glycerol-3-phosphate dehydrogenase [NAD(+)], cytoplasmic (GPD1)
2. Isotridecanoyl-CoA + Glycerol 3-phosphate => Coenzyme A + LPA(i-13:0/0:0); catalyst: Glycerol-3-phosphate acyltransferase 1, mitochondrial (GPAM)
3. LPA(i-13:0/0:0) + Isooctadecanoyl-CoA => Coenzyme A + PA(i-13:0/i-18:0); catalyst: 1-acyl-sn-glycerol-3-phosphate acyltransferase epsilon (AGPAT5)
4. Cytidine triphosphate + PA(i-13:0/i-18:0) => CDP-DG(i-13:0/i-18:0) + Pyrophosphate; catalyst: Phosphatidate cytidylyltransferase 2 (CDS2); EC 2.7.7.41
5. CDP-DG(i-13:0/i-18:0) + Glycerol 3-phosphate => Cytidine monophosphate + PGP(i-13:0/i-18:0); catalyst: CDP-diacylglycerol--glycerol-3-phosphate 3-phosphatidyltransferase, mitochondrial (PGS1); EC 2.7.8.5
6. PGP(i-13:0/i-18:0) + Water => PG(i-13:0/i-18:0) + Phosphate; catalyst: Phosphatidylglycerophosphatase and protein-tyrosine phosphatase 1 (PTPMT1)
7. PG(i-13:0/i-18:0) + CDP-DG(i-17:0/i-20:0) => CL(i-13:0/i-18:0/i-17:0/i-20:0) + Cytidine monophosphate; catalyst: Cardiolipin synthase (CRLS1)

Linked pathways
Glycolysis via Dihydroxyacetone phosphate

Proteins
Phosphatidate cytidylyltransferase 2 (CDS2, O95674); Cardiolipin synthase (CRLS1, Q9UJA2); CDP-diacylglycerol--glycerol-3-phosphate 3-phosphatidyltransferase, mitochondrial (PGS1, Q32NB8); Glycerol-3-phosphate acyltransferase 1, mitochondrial (GPAM, Q9HCL2); Glycerol-3-phosphate dehydrogenase [NAD(+)], cytoplasmic (GPD1, P21695); Phosphatidylglycerophosphatase and protein-tyrosine phosphatase 1 (PTPMT1, Q8WUK0); 1-acyl-sn-glycerol-3-phosphate acyltransferase epsilon (AGPAT5, Q9NUQ2)

Metabolites
CDP-DG(i-13:0/i-18:0); CDP-DG(i-17:0/i-20:0); CL(i-13:0/i-18:0/i-17:0/i-20:0); Coenzyme A; Cytidine monophosphate; Cytidine triphosphate; Dihydroxyacetone phosphate; Glycerol 3-phosphate; Hydrogen Ion; Isooctadecanoyl-CoA; Isotridecanoyl-CoA; LPA(i-13:0/0:0); NAD; NADH; PA(i-13:0/i-18:0); PG(i-13:0/i-18:0); PGP(i-13:0/i-18:0); Phosphate; Pyrophosphate; Water

References
PMID 16678169, PMID 21173190, PMID 22409430, PMID 18238778, PMID 16460752, PMID 24549054, PMID 7772607, PMID 14702039, PMID 17974005